Valine, leucine and isoleucine biosynthesis in Bifidobacterium animalis subsp. lactis (strain BB-12)
Subsystem of Path2Models BMID000000141495, a genome-scale metabolic model of Bifidobacterium animalis subsp. lactis (strain BB-12). It holds 17 reactions and 8 genes.
The model assigns no subsystems; reactions are grouped by the KEGG pathway of their KEGG reaction, so a group may be only a fragment of its pathway. Arrows are two-way because the pipeline did not curate directions.

1. R03898 (MNXR15483_i), EC 4.2.1.35
   H2O + citraconate(2-) <=> D-erythro-3-methylmalate(2-)  (intracellular)
   Genes: BIF_01510
   KEGG R03898

2. 3-Isopropylmalate hydro-lyase (MNXR3133_i), EC 4.2.1.33
   (2R,3S)-3-isopropylmalate(2-) <=> 2-isopropylmaleate(2-) + H2O  (intracellular)
   Genes: BIF_01510
   KEGG R04001

3. 2-Isopropylmalate hydro-lyase (MNXR3134_i), EC 4.2.1.33
   (2S)-2-isopropylmalate(2-) <=> 2-isopropylmaleate(2-) + H2O  (intracellular)
   Genes: BIF_01510
   KEGG R03968

4. 2,3-Dihydroxy-3-methylbutanoate hydro-lyase (MNXR1535_i), EC 4.2.1.9
   2,3-dihydroxy-3-methylbutanoate <=> H2O + 3-methyl-2-oxobutanoate  (intracellular)
   Genes: BIF_00467
   KEGG R01209, R04441

5. L-Valine:2-oxoglutarate aminotransferase (MNXR32586_i), EC 2.6.1.42, 2.6.1.6
   3-methyl-2-oxobutanoate + L-glutamate <=> L-valine zwitterion + 2-oxoglutarate  (intracellular)
   Genes: BIF_01826 or BIF_02076
   KEGG R01214

6. L-Isoleucine:2-oxoglutarate aminotransferase (MNXR31743_i), EC 2.6.1.42, 2.6.1.67
   2-oxoglutarate + L-isoleucine zwitterion <=> (S)-3-methyl-2-oxovalerate + L-glutamate  (intracellular)
   Genes: BIF_01826
   KEGG R02199

7. (R)-2,3-Dihydroxy-3-methylpentanoate hydro-lyase (MNXR1536_i), EC 4.2.1.9
   H2O + (S)-3-methyl-2-oxovalerate <=> (2R,3R)-2,3-dihydroxy-3-methylpentanoate  (intracellular)
   Genes: BIF_00467
   KEGG R05070

8. L-Isoleucine:NAD+ oxidoreductase(deaminating) (MNXR14982_i), EC 1.4.1.9
   H2O + L-isoleucine zwitterion + NAD(+) <=> H(+) + NADH(2-) + NH4(+) + (S)-3-methyl-2-oxovalerate  (intracellular)
   Genes: BIF_01826
   KEGG R02196

9. L-leucine:NAD+ oxidoreductase (deaminating) (MNXR5732_i), EC 1.4.1.9
   H(+) + NADH(2-) + NH4(+) + 4-methyl-2-oxopentanoate <=> L-leucine zwitterion + H2O + NAD(+)  (intracellular)
   Genes: BIF_01826
   KEGG R01088

10. L-Leucine:2-oxoglutarate aminotransferase (MNXR31792_i), EC 2.6.1.42, 2.6.1.6, 2.6.1.67
   4-methyl-2-oxopentanoate + L-glutamate <=> L-leucine zwitterion + 2-oxoglutarate  (intracellular)
   Genes: BIF_01826
   KEGG R01090

11. L-Valine:NAD+ oxidoreductase(deaminating) (MNXR14818_i), EC 1.4.1.23, 1.4.1.9
   H(+) + NADH(2-) + NH4(+) + 3-methyl-2-oxobutanoate <=> L-valine zwitterion + H2O + NAD(+)  (intracellular)
   Genes: BIF_01826 or BIF_02076
   KEGG R01434

12. L-Valine:pyruvate aminotransferase (MNXR5342_i), EC 2.6.1.66
   3-methyl-2-oxobutanoate + L-alanine zwitterion <=> L-valine zwitterion + pyruvate  (intracellular)
   Genes: BIF_02076 or BIF_01826
   KEGG R01215

13. pyruvate:2-oxobutanoate acetaldehydetransferase (decarboxylating) (MNXR385_i), EC 2.2.1.6, 4.1.3.18
   H(+) + 2-oxobutanoate + pyruvate <=> (S)-2-hydroxy-2-ethyl-3-oxobutanoate + CO(2)  (intracellular)
   Genes: BIF_00863 or BIF_01769
   KEGG R08648

14. pyruvate:pyruvate acetaldehydetransferase (decarboxylating) (MNXR392_i), EC 2.2.1.6, 4.1.3.18
   H(+) + 2 pyruvate <=> CO(2) + 2-acetyllactate  (intracellular)
   Genes: BIF_00863 or BIF_01769
   KEGG R00006, R00226

15. L-threonine ammonia-lyase (2-oxobutanoate-forming) (MNXR5058_i), EC 4.3.1.19
   NH4(+) + 2-oxobutanoate <=> L-threonine zwitterion  (intracellular)
   Genes: BIF_01598
   KEGG R00996

16. acetyl-CoA:3-methyl-2-oxobutanoate C-acetyltransferase (thioester-hydrolysing, carboxymethyl-forming) (MNXR3135_i), EC 2.3.3.13, 4.1.3.12
   H2O + acetyl-CoA(4-) + 3-methyl-2-oxobutanoate <=> H(+) + CoA + (2S)-2-isopropylmalate(2-)  (intracellular)
   Genes: BIF_01494
   KEGG R01213

17. (R)-2-Methylmalate hydro-lyase (MNXR7636_i), EC 4.2.1.35
   H2O + citraconate(2-) <=> D-citramalate(2-)  (intracellular)
   Genes: BIF_01510
   KEGG R03896